# Cardiolipin Biosynthesis CL(13:0/a-13:0/i-15:0/i-15:0) (SMP0196339)

Organism: Homo sapiens
Category: Metabolite Pathway / Metabolic

## Description
Cardiolipin (CL) is an important component of the inner mitochondrial membrane where it constitutes about 20% of the total lipid composition. It is essential for the optimal function of numerous enzymes that are involved in mitochondrial energy metabolism (Wikipedia). Cardiolipin biosynthesis occurs mainly in the mitochondria, but there also exists an alternative synthesis route for CDP-diacylglycerol that takes place in the endoplasmic reticulum. This second route may supplement this pathway. All membrane-localized enzymes are coloured dark green in the image. First, dihydroxyacetone phosphate (or glycerone phosphate) from glycolysis is used by the cytosolic enzyme glycerol-3-phosphate dehydrogenase [NAD(+)] to synthesize sn-glycerol 3-phosphate. Second, the mitochondrial outer membrane enzyme glycerol-3-phosphate acyltransferase esterifies an acyl-group to the sn-1 position of sn-glycerol 3-phosphate to form 1-acyl-sn-glycerol 3-phosphate (lysophosphatidic acid or LPA). Third, the enzyme 1-acyl-sn-glycerol-3-phosphate acyltransferase converts LPA into phosphatidic acid (PA or 1,2-diacyl-sn-glycerol 3-phosphate) by esterifying an acyl-group to the sn-2 position of the glycerol backbone. PA is then transferred to the inner mitochondrial membrane to continue cardiolipin synthesis. Fourth, magnesium-dependent phosphatidate cytidylyltransferase catalyzes the conversion of PA into CDP-diacylglycerol. Fifth, CDP-diacylglycerol--glycerol-3-phosphate 3-phosphatidyltransferase synthesizes phosphatidylglycerophosphate (PGP). Sixth, phosphatidylglycerophosphatase and protein-tyrosine phosphatase dephosphorylates PGP to form phosphatidylglycerol (PG). Last, cardiolipin synthase catalyzes the synthesis of cardiolipin by transferring a phosphatidyl group from a second CDP-diacylglycerol to PG. It requires a divalent metal cation cofactor.

## Proteins
Glycerol-3-phosphate dehydrogenase [NAD(+)], cytoplasmic (GPD1, P21695); 1-Acyl-sn-glycerol-3-phosphate acyltransferase epsilon (AGPAT5, Q9NUQ2); Phosphatidate cytidylyltransferase 2 (CDS2, O95674); CDP-diacylglycerol--glycerol-3-phosphate 3-phosphatidyltransferase, mitochondrial (PGS1, Q32NB8); Phosphatidylglycerophosphatase and protein-tyrosine phosphatase 1 (PTPMT1, Q8WUK0); Cardiolipin synthase (CRLS1, Q9UJA2); Glycerol-3-phosphate acyltransferase

## Genes in the diagram
GPAM

## Metabolites
Anteisotridecanoyl-CoA; CDP-DG(i-15:0/i-15:0); Coenzyme A; Cytidine monophosphate; Cytidine triphosphate; Dihydroxyacetone phosphate; Glycerol 3-phosphate; Hydrogen Ion; NAD; NADH; PG(16:0/16:0); Phosphate; Pyrophosphate; Tridecanoyl-CoA; Water

## Reactions among these elements
1. Dihydroxyacetone phosphate + NADH => Glycerol 3-phosphate + NAD; catalyst: Glycerol-3-phosphate dehydrogenase [NAD(+)], cytoplasmic (GPD1)

## References
PMID 16678169, PMID 21173190, PMID 22409430, PMID 16460752, PMID 24549054, PMID 7772607, PMID 14702039, PMID 17974005